One subsystem of filtered-Reactions.tbl (DriesClose/Validation-PaRMMoSaHN), a genome-scale metabolic model of an organism or community that the file does not name: 11 reactions and 9 genes.

reaction | equation | compartment | EC | gene rule | PMID
1-(5-phospho-D-ribosyl)-ATP:diphosphate phospho-alpha-D-ribosyl-transferase | ATP + PRPP -> PPi + H+ + Phosphoribosyl-ATP | cytosol | 2.4.2.17 | MAHDIM_06810 | -
Phosphoribosyl-ATP pyrophosphohydrolase | H2O + Phosphoribosyl-ATP -> PPi + 2 H+ + Phosphoribosyl-AMP | cytosol | 3.6.1.31 | MAHDIM_06850 | -
1-(5-phospho-D-ribosyl)-AMP 1,6-hydrolase | H2O + Phosphoribosyl-AMP <-> phosphoribosylformiminoaicar-phosphate | cytosol | 3.5.4.19 | MAHDIM_06850 | -
N-(5'-Phospho-D-ribosylformimino)-5-amino-1- (5''-phospho-D-ribosyl)-4-imidazolecarboxamide ketol-isomerase | H+ + phosphoribosylformiminoaicar-phosphate <-> phosphoribulosylformimino-AICAR-phosphate | cytosol | 5.3.1.16 | MAHDIM_06840 | -
Imidazole-glycerol-3-phosphate synthase | 2 H+ + L-Glutamate + D-erythro-imidazol-glycerol-phosphate + AICAR <-> L-Glutamine + phosphoribulosylformimino-AICAR-phosphate | cytosol | 4.3.2.10 | MAHDIM_06835 and MAHDIM_06845 | -
L-Histidinol-phosphate phosphohydrolase | H2O + L-histidinol-phosphate -> Phosphate + L-Histidinol | cytosol | 3.1.3.15 | MAHDIM_06855 | -
L-Histidinol:NAD+ oxidoreductase | H2O + 2 NAD + L-Histidinol -> 3 H+ + 2 NADH + L-Histidine | cytosol | 1.1.1.23 | MAHDIM_06815 | -
L-Histidinol:NAD+ oxidoreductase | NAD + L-Histidinol <-> H+ + NADH + L-Histidinal | cytosol | 1.1.1.23 | MAHDIM_06815 | -
L-Histidinal:NAD+ oxidoreductase | H2O + NAD + L-Histidinal -> 2 H+ + NADH + L-Histidine | cytosol | 1.1.1.23 | MAHDIM_06815 | -
5-Amino-2-oxopentanoate:2-oxoglutarate aminotransferase | 2-Oxoglutarate + L-histidinol-phosphate <-> L-Glutamate + imidazole acetol-phosphate | cytosol | 2.6.1.9 | MAHDIM_06800 | -
D-erythro-1-(Imidazol-4-yl)glycerol 3-phosphate hydro-lyase | D-erythro-imidazol-glycerol-phosphate -> H2O + imidazole acetol-phosphate | cytosol | 4.2.1.19 | MAHDIM_06825 | -

Subsystem: L-histidine biosynthesis